AGORA2 Salmonella enterica subsp enterica serovar Agona str 49 E 09: Glycerophospholipid metabolism (part 2 of 2)
Organism: Salmonella enterica subsp enterica serovar Agona str 49 E 09
199 reactions and 65 genes.

102. isotetradecanoyl-CDPdiacylglycerolsn-glycerol-3-phosphate 3-phosphatidyltransferase, EC 2.7.8.5
   CDP-1,2-diisotetradecanoylglycerol (12-methyl-tridecanoyl, iso-C14) + Glycerol 3-phosphate -> CMP + proton + Phosphatidylglycerophosphate (12-methyltridecanoyl, iso-C14)  (cytosol)
   Genes: WP_001160192.1 or SA49_RS18695

103. isotetradecanoyl-Phosphatidylglycerophosphate phosphohydrolase, EC 3.1.3.27
   Water + Phosphatidylglycerophosphate (12-methyltridecanoyl, iso-C14) -> Phosphatidylglycerol (12-methyltridecanoyl, iso-C14) + hydrogenphosphate  (cytosol)
   Genes: (SA49_RS24855 or WP_000154063.1) or (SA49_RS17625 or WP_000948651.1)

104. isotetradecanoyl-CDPdiacylglycerol-serine O-phosphatidyltransferase, EC 2.7.8.8
   CDP-1,2-diisotetradecanoylglycerol (12-methyl-tridecanoyl, iso-C14) + L-serine -> CMP + proton + Phosphatidylserine (12-methyl-tridecanoyl, iso-C14)  (cytosol)
   Genes: SA49_RS21520

105. isotetradecanoyl-phosphatidylserine decarboxylase, EC 4.1.1.65
   proton + Phosphatidylserine (12-methyl-tridecanoyl, iso-C14) -> Carbon dioxide + Phosphatidylethanolamine (12-methyl-tridecanoyl, iso-C14)  (cytosol)
   Genes: SA49_RS21730

106. isopentadecanoyl-glycerol-3-phosphate O-acyltransferase, EC 2.3.1.15
   Glycerol 3-phosphate + proton + fa3coa,Iso-C15:0 CoA Isopentadecanoyl-CoA -> 1-isopentadecanoyl-sn-glycerol 3-phosphate (13-methyl-tetradecanoyl, iso-C15) + Coenzyme A  (cytosol)
   Genes: (SA49_RS23745 or WP_001272784.1) or (SA49_RS27395 and SA49_RS15235)

107. isopentadecanoyl-1-acylglycerol-3-phosphate O-acyltransferase, EC 2.3.1.51
   1-isopentadecanoyl-sn-glycerol 3-phosphate (13-methyl-tetradecanoyl, iso-C15) + fa3coa,Iso-C15:0 CoA Isopentadecanoyl-CoA -> Coenzyme A + proton + 1,2-diisopentadecanoyl-sn-glycerol 3-phosphate (13-methyl-tetradecanoyl, iso-C15)  (cytosol)
   Genes: SA49_RS13350 or WP_000965730.1

108. isopentadecanoyl-phosphatidate cytidylyltransferase, EC 2.7.7.41
   CTP + proton + 1,2-diisopentadecanoyl-sn-glycerol 3-phosphate (13-methyl-tetradecanoyl, iso-C15) -> CDP-1,2-diisopentadecanoylglycerol (13-methyl-tetradecanoyl, iso-C15) + Diphosphate  (cytosol)
   Genes: WP_000922422.1 or SA49_RS25385

109. isopentadecanoyl-CDPdiacylglycerolsn-glycerol-3-phosphate 3-phosphatidyltransferase, EC 2.7.8.5
   CDP-1,2-diisopentadecanoylglycerol (13-methyl-tetradecanoyl, iso-C15) + Glycerol 3-phosphate -> CMP + proton + Phosphatidylglycerophosphate (13-methyltetradecanoyl, iso-C15)  (cytosol)
   Genes: SA49_RS18695 or WP_001160192.1

110. isopentadecanoyl-Phosphatidylglycerophosphate phosphohydrolase, EC 3.1.3.27
   Water + Phosphatidylglycerophosphate (13-methyltetradecanoyl, iso-C15) -> Phosphatidylglycerol (13-methyltetradecanoyl, iso-C15) + hydrogenphosphate  (cytosol)
   Genes: (SA49_RS24855 or WP_000154063.1) or (WP_000948651.1 or SA49_RS17625)

111. isopentadecanoyl-CDPdiacylglycerol-serine O-phosphatidyltransferase, EC 2.7.8.8
   CDP-1,2-diisopentadecanoylglycerol (13-methyl-tetradecanoyl, iso-C15) + L-serine -> CMP + proton + Phosphatidylserine (13-methyl-tetradecanoyl, iso-C15)  (cytosol)
   Genes: SA49_RS21520

112. isopentadecanoyl-phosphatidylserine decarboxylase, EC 4.1.1.65
   proton + Phosphatidylserine (13-methyl-tetradecanoyl, iso-C15) -> Carbon dioxide + Phosphatidylethanolamine (13-methyl-tetradecanoyl, iso-C15)  (cytosol)
   Genes: SA49_RS21730

113. isohexadecanoyl-glycerol-3-phosphate O-acyltransferase, EC 2.3.1.15
   Glycerol 3-phosphate + proton + fa6coa,Iso-C16:0 CoA Isohexadecanoyl-CoA -> 1-isohexadecanoyl-sn-glycerol 3-phosphate (14-methyl-pentadecanoyl, iso-C16) + Coenzyme A  (cytosol)
   Genes: (WP_001272784.1 or SA49_RS23745) or (SA49_RS15235 and SA49_RS27395)

114. isohexadecanoyl-1-acylglycerol-3-phosphate O-acyltransferase, EC 2.3.1.51
   1-isohexadecanoyl-sn-glycerol 3-phosphate (14-methyl-pentadecanoyl, iso-C16) + fa6coa,Iso-C16:0 CoA Isohexadecanoyl-CoA -> Coenzyme A + proton + 1,2-diisohexadecanoyl-sn-glycerol 3-phosphate (14-methyl-pentadecanoyl, iso-C16)  (cytosol)
   Genes: WP_000965730.1 or SA49_RS13350

115. isohexadecanoyl-phosphatidate cytidylyltransferase, EC 2.7.7.41
   CTP + proton + 1,2-diisohexadecanoyl-sn-glycerol 3-phosphate (14-methyl-pentadecanoyl, iso-C16) -> CDP-1,2-diisohexadecanoylglycerol (14-methyl-pentadecanoyl, iso-C16) + Diphosphate  (cytosol)
   Genes: WP_000922422.1 or SA49_RS25385

116. isohexadecanoyl-CDPdiacylglycerolsn-glycerol-3-phosphate 3-phosphatidyltransferase, EC 2.7.8.5
   CDP-1,2-diisohexadecanoylglycerol (14-methyl-pentadecanoyl, iso-C16) + Glycerol 3-phosphate -> CMP + proton + Phosphatidylglycerophosphate (14-methylpentadecanoyl, iso-C16)  (cytosol)
   Genes: WP_001160192.1 or SA49_RS18695

117. isohexadecanoyl-Phosphatidylglycerophosphate phosphohydrolase, EC 3.1.3.27
   Water + Phosphatidylglycerophosphate (14-methylpentadecanoyl, iso-C16) -> Phosphatidylglycerol (14-methylpentadecanoyl, iso-C16) + hydrogenphosphate  (cytosol)
   Genes: (WP_000154063.1 or SA49_RS24855) or (SA49_RS17625 or WP_000948651.1)

118. isohexadecanoyl-CDPdiacylglycerol-serine O-phosphatidyltransferase, EC 2.7.8.8
   CDP-1,2-diisohexadecanoylglycerol (14-methyl-pentadecanoyl, iso-C16) + L-serine -> CMP + proton + Phosphatidylserine (14-methyl-pentadecanoyl, iso-C16)  (cytosol)
   Genes: SA49_RS21520

119. isohexadecanoyl-phosphatidylserine decarboxylase, EC 4.1.1.65
   proton + Phosphatidylserine (14-methyl-pentadecanoyl, iso-C16) -> Carbon dioxide + Phosphatidylethanolamine (14-methyl-pentadecanoyl, iso-C16)  (cytosol)
   Genes: SA49_RS21730

120. isoheptadecanoyl-glycerol-3-phosphate O-acyltransferase, EC 2.3.1.15
   Glycerol 3-phosphate + fa11coa, Iso-C17:0 CoA Isoheptadecanoyl-CoA -> 1-isoheptadecanoyl-sn-glycerol 3-phosphate (15-methyl-hexadecanoyl, iso-C17) + Coenzyme A  (cytosol)
   Genes: (WP_001272784.1 or SA49_RS23745) or (SA49_RS27395 and SA49_RS15235)

121. isoheptadecanoyl-1-acylglycerol-3-phosphate O-acyltransferase, EC 2.3.1.51
   1-isoheptadecanoyl-sn-glycerol 3-phosphate (15-methyl-hexadecanoyl, iso-C17) + fa11coa, Iso-C17:0 CoA Isoheptadecanoyl-CoA -> Coenzyme A + 1,2-diisoheptadecanoyl-sn-glycerol 3-phosphate (15-methyl-hexadecanoyl, iso-C17)  (cytosol)
   Genes: SA49_RS13350 or WP_000965730.1

122. isoheptadecanoyl-phosphatidate cytidylyltransferase, EC 2.7.7.41
   CTP + proton + 1,2-diisoheptadecanoyl-sn-glycerol 3-phosphate (15-methyl-hexadecanoyl, iso-C17) -> CDP-1,2-diisoheptadecanoylglycerol (15-methyl-hexadecanoyl, iso-C17) + Diphosphate  (cytosol)
   Genes: SA49_RS25385 or WP_000922422.1

123. isoheptadecanoyl-CDPdiacylglycerolsn-glycerol-3-phosphate 3-phosphatidyltransferase, EC 2.7.8.5
   CDP-1,2-diisoheptadecanoylglycerol (15-methyl-hexadecanoyl, iso-C17) + Glycerol 3-phosphate -> CMP + proton + Phosphatidylglycerophosphate (15-methyl-hexadecanoyl, iso-C17)  (cytosol)
   Genes: SA49_RS18695 or WP_001160192.1

124. isoheptadecanoyl-Phosphatidylglycerophosphate phosphohydrolase, EC 3.1.3.27
   Water + Phosphatidylglycerophosphate (15-methyl-hexadecanoyl, iso-C17) -> Phosphatidylglycerol (15-methyl-hexadecanoyl, iso-C17) + hydrogenphosphate  (cytosol)
   Genes: (WP_000154063.1 or SA49_RS24855) or (SA49_RS17625 or WP_000948651.1)

125. isoheptadecanoyl-CDPdiacylglycerol-serine O-phosphatidyltransferase, EC 2.7.8.8
   CDP-1,2-diisoheptadecanoylglycerol (15-methyl-hexadecanoyl, iso-C17) + L-serine -> CMP + proton + Phosphatidylserine (15-methyl-hexadecanoyl, iso-C17)  (cytosol)
   Genes: SA49_RS21520

126. isoheptadecanoyl-phosphatidylserine decarboxylase, EC 4.1.1.65
   proton + Phosphatidylserine (15-methyl-hexadecanoyl, iso-C17) -> Carbon dioxide + Phosphatidylethanolamine (15-methyl-hexadecanoyl, iso-C17)  (cytosol)
   Genes: SA49_RS21730

127. Glycerol-3-Phosphate Dehydrogenase (NAD), EC 1.1.1.94
   Glycerol 3-phosphate + Nicotinamide adenine dinucleotide <-> Dihydroxyacetone phosphate + proton + Nicotinamide adenine dinucleotide - reduced  (cytosol)
   Genes: SA49_RS19420 or SA49_RS19420

128. Alkaline Phosphatase, EC 3.1.3.1
   Dihydroxyacetone phosphate + Water -> glycerone + hydrogenphosphate  (cytosol)
   Genes: WP_000985574.1 or WP_000217910.1

129. Acyl-CoA:glycerone-phosphate O-acyltransferase
   Acyl coenzyme A + Dihydroxyacetone phosphate <-> 1-acylglycerone 3-phosphate(2-) + Coenzyme A + proton  (cytosol)
   Genes: WP_001122767.1 or SA49_RS23475

130. glycerol-3-phosphate dehydrogenase (NADP), EC 1.1.1.94
   Glycerol 3-phosphate + Nicotinamide adenine dinucleotide phosphate -> Dihydroxyacetone phosphate + proton + Nicotinamide adenine dinucleotide phosphate - reduced  (cytosol)
   Genes: SA49_RS19420 or SA49_RS19420

131. glycerol-3-phosphate dehydrogenase (ubiquinone-8), EC 1.1.99.5
   Glycerol 3-phosphate + Ubiquinone-8 -> Dihydroxyacetone phosphate + Ubiquinol-8  (cytosol)
   Genes: WP_000448178.1

132. glycerol-3-phosphate dehydrogenase (menaquinone-8), EC 1.1.99.5
   Glycerol 3-phosphate + Menaquinone 8 -> Dihydroxyacetone phosphate + Menaquinol 8  (cytosol)
   Genes: SA49_RS11360 or ((SA49_RS10000 or WP_000667161.1) and SA49_RS09995)

133. glycerol-3-phosphate dehydrogenase (demethylmenaquinone-8), EC 1.1.99.5
   2-Demethylmenaquinone 8 + Glycerol 3-phosphate -> 2-Demethylmenaquinol 8 + Dihydroxyacetone phosphate  (cytosol)
   Genes: SA49_RS11360 or (SA49_RS09995 and (SA49_RS10000 or WP_000667161.1))

134. glycerol 3 phosphate dehydrogenase FAD irreversible
   Flavin adenine dinucleotide oxidized + Glycerol 3-phosphate -> Dihydroxyacetone phosphate + Flavin adenine dinucleotide reduced  (cytosol)
   Genes: (WP_000667161.1 or SA49_RS10000) or SA49_RS11360 or SA49_RS09995 or WP_000448178.1

135. Phosphatidylserine syntase (n-C14:0), EC 2.7.8.8
   CDP-1,2-ditetradecanoylglycerol + L-serine -> CMP + proton + phosphatidylserine (ditetradecanoyl, n-C14:0)  (cytosol)
   Genes: SA49_RS21520

136. Phosphatidylserine decarboxylase (n-C14:0), EC 4.1.1.65
   proton + phosphatidylserine (ditetradecanoyl, n-C14:0) -> Carbon dioxide + phosphatidylethanolamine (ditetradecanoyl, n-C14:0)  (cytosol)
   Genes: SA49_RS21730

137. N-Acyl-L-amino-acid amidohydrolase
   N-Acyl-L-amino acid + Water <-> R total + proton + L-2-Amino acid  (cytosol)
   Genes: WP_001277822.1

138. CDP-choline:1-alkyl-2-acetylglycerol cholinephosphotransferase
   1-Alkyl-2-acetyl-sn-glycerol + CDPcholine <-> 2-Acetyl-1-alkyl-sn-glycero-3-phosphocholine + CMP + proton  (cytosol)
   Genes: WP_000052221.1

139. 6-carboxyhexanoate-CoA ligase, EC 6.2.1.14
   ATP + Coenzyme A + Pimelate -> AMP + Pimeloyl-CoA + Diphosphate  (cytosol)

140. diacylglycerol kinase (n-C12:0), EC 2.7.1.107
   1,2-Diacyl-sn-glycerol (didodecanoyl, n-C12:0) + ATP -> ADP + proton + 1,2-didodecanoyl-sn-glycerol 3-phosphate  (cytosol)
   Genes: SA49_RS23750 or WP_000002900.1

141. diacylglycerol kinase (n-C14:0), EC 2.7.1.107
   1,2-Diacyl-sn-glycerol (ditetradecanoyl, n-C14:0) + ATP -> ADP + proton + 1,2-ditetradecanoyl-sn-glycerol 3-phosphate  (cytosol)
   Genes: SA49_RS23750 or WP_000002900.1

142. diacylglycerol kinase (n-C14:1), EC 2.7.1.107
   1,2-Diacyl-sn-glycerol (ditetradec-7-enoyl, n-C14:1) + ATP -> ADP + proton + 1,2-ditetradec-7-enoyl-sn-glycerol 3-phosphate  (cytosol)
   Genes: SA49_RS23750 or WP_000002900.1

143. diacylglycerol kinase (n-C16:0), EC 2.7.1.107
   1,2-Diacyl-sn-glycerol (dihexadecanoyl, n-C16:0) + ATP -> ADP + proton + 1,2-dihexadecanoyl-sn-glycerol 3-phosphate  (cytosol)
   Genes: WP_000002900.1 or SA49_RS23750

144. diacylglycerol kinase (n-C16:1), EC 2.7.1.107
   1,2-Diacyl-sn-glycerol (dihexadec-9-enoyl, n-C16:1) + ATP -> ADP + proton + 1,2-dihexadec-9-enoyl-sn-glycerol 3-phosphate  (cytosol)
   Genes: WP_000002900.1 or SA49_RS23750

145. diacylglycerol kinase (n-C18:0), EC 2.7.1.107
   1,2-Diacyl-sn-glycerol (dioctadecanoyl, n-C18:0) + ATP -> ADP + proton + 1,2-dioctadecanoyl-sn-glycerol 3-phosphate  (cytosol)
   Genes: SA49_RS23750 or WP_000002900.1

146. diacylglycerol kinase (n-C18:1), EC 2.7.1.107
   1,2-Diacyl-sn-glycerol (dioctadec-11-enoyl, n-C18:1) + ATP -> ADP + proton + 1,2-dioctadec-11-enoyl-sn-glycerol 3-phosphate  (cytosol)
   Genes: SA49_RS23750 or WP_000002900.1

147. Ethanolamine-Phosphate Cytidylyltransferase, EC 2.7.7.14
   (2-Aminoethyl)phosphonate + CTP + proton -> CMP-2-aminoethylphosphonate + Diphosphate  (cytosol)
   Genes: SA49_RS11095

148. Glycerophosphodiester Phosphodiesterase (Glycerophosphocholine), EC 3.1.4.2, 3.1.4.46
   sn-Glycero-3-phosphocholine + Water -> Choline + Glycerol 3-phosphate + proton  (cytosol)
   Genes: (WP_000858952.1 or WP_000073548.1 or SA49_RS11490) or SA49_RS09985

149. Choline dehydrogenase (NADP)
   Choline + Nicotinamide adenine dinucleotide phosphate <-> betaine aldehyde + proton + Nicotinamide adenine dinucleotide phosphate - reduced  (cytosol)
   Genes: SA49_RS22390 or SA49_RS17815 or SA49_RS16915 or WP_000152567.1 or WP_000864936.1

150. Phosphatidylcholine:Sterol O-Acyltransferase, EC 2.3.1.43
   cholesterol + Phosphatidylcholine -> lysophosphatidylcholine + cholesterol ester  (cytosol)
   Genes: WP_000118931.1 or SA49_RS27200

151. Lysolecithin 2,3-acylmutase
   2-Acyl-Sn-Glycero-3-Phosphocholine <-> lysophosphatidylcholine  (cytosol)
   Genes: WP_000071169.1 or SA49_RS15800

152. anteisoheptadecanoyl-Diacylglycerol kinase, EC 2.7.1.107
   1,2-Dianteisoheptadecanoyl-sn-glycerol + ATP -> ADP + proton + 1,2-dianteisoheptadecanoyl-sn-glycerol 3-phosphate (14-methyl-hexadecanoyl, anteiso-C17)  (cytosol)
   Genes: WP_000002900.1 or SA49_RS23750

153. anteisopentadecanoyl-Diacylglycerol kinase, EC 2.7.1.107
   1,2-Dianteisopentadecanoyl-sn-glycerol + ATP -> ADP + proton + 1,2-dianteisopentadecanoyl-sn-glycerol 3-phosphate (12-methyl-tetradecanoyl, anteiso-C15)  (cytosol)
   Genes: SA49_RS23750 or WP_000002900.1

154. isoheptadecanoyl-Diacylglycerol kinase, EC 2.7.1.107
   1,2-Diisoheptadecanoyl-sn-glycerol + ATP -> ADP + proton + 1,2-diisoheptadecanoyl-sn-glycerol 3-phosphate (15-methyl-hexadecanoyl, iso-C17)  (cytosol)
   Genes: SA49_RS23750 or WP_000002900.1

155. isohexadecanoyl-Diacylglycerol kinase, EC 2.7.1.107
   1,2-Diisohexadecanoyl-sn-glycerol + ATP -> ADP + proton + 1,2-diisohexadecanoyl-sn-glycerol 3-phosphate (14-methyl-pentadecanoyl, iso-C16)  (cytosol)
   Genes: WP_000002900.1 or SA49_RS23750

156. isopentadecanoyl-Diacylglycerol kinase, EC 2.7.1.107
   1,2-Diisopentadecanoyl-sn-glycerol + ATP -> ADP + proton + 1,2-diisopentadecanoyl-sn-glycerol 3-phosphate (13-methyl-tetradecanoyl, iso-C15)  (cytosol)
   Genes: SA49_RS23750 or WP_000002900.1

157. isotetradecanoyl-Diacylglycerol kinase, EC 2.7.1.107
   1,2-Diisotetradecanoyl-sn-glycerol + ATP -> ADP + proton + 1,2-diisotetradecanoyl-sn-glycerol 3-phosphate (12-methyl-tridecanoyl, iso-C14)  (cytosol)
   Genes: SA49_RS23750 or WP_000002900.1

158. Lysophospholipase L1 (2-acylglycerophosphoethanolamine, n-C12:0), EC 3.1.1.5
   1-Acyl-sn-glycero-3-phosphoethanolamine (n-C12:0) + Water -> laurate + sn-Glycero-3-phosphoethanolamine + proton  (cytosol)
   Genes: SA49_RS25600 or WP_000487685.1

159. Glycerophosphodiester phosphodiesterase (Glycerophosphoethanolamine), EC 3.1.4.46
   sn-Glycero-3-phosphoethanolamine + Water -> Ethanolamine + Glycerol 3-phosphate + proton  (cytosol)
   Genes: (SA49_RS11490 or WP_000858952.1 or WP_000073548.1) or SA49_RS09985

160. Lysophospholipase L1 (2-acylglycerophosphoethanolamine, n-C14:0), EC 3.1.1.5
   1-Acyl-sn-glycero-3-phosphoethanolamine (n-C14:0) + Water -> sn-Glycero-3-phosphoethanolamine + proton + tetradecanoate (n-C14:0)  (cytosol)
   Genes: WP_000487685.1 or SA49_RS25600

161. Lysophospholipase L1 (2-acylglycerophosphoethanolamine, n-C14:1), EC 3.1.1.5
   1-Acyl-sn-glycero-3-phosphoethanolamine (n-C14:1) + Water -> sn-Glycero-3-phosphoethanolamine + proton + tetradecenoate (n-C14:1)  (cytosol)
   Genes: WP_000487685.1 or SA49_RS25600

162. Lysophospholipase L1 (2-acylglycerophosphoethanolamine, n-C16:0), EC 3.1.1.5
   1-Acyl-sn-glycero-3-phosphoethanolamine (n-C16:0) + Water -> sn-Glycero-3-phosphoethanolamine + proton + Hexadecanoate (n-C16:0)  (cytosol)
   Genes: WP_000487685.1 or SA49_RS25600

163. Lysophospholipase L1 (2-acylglycerophosphoethanolamine, n-C16:1), EC 3.1.1.5
   1-Acyl-sn-glycero-3-phosphoethanolamine (n-C16:1) + Water -> sn-Glycero-3-phosphoethanolamine + proton + Hexadecenoate (n-C16:1)  (cytosol)
   Genes: WP_000487685.1 or SA49_RS25600

164. Lysophospholipase L1 (2-acylglycerophosphoethanolamine, n-C18:0), EC 3.1.1.5
   1-Acyl-sn-glycero-3-phosphoethanolamine (n-C18:0) + Water -> sn-Glycero-3-phosphoethanolamine + proton + octadecanoate (n-C18:0)  (cytosol)
   Genes: SA49_RS25600 or WP_000487685.1

165. Lysophospholipase L1 (2-acylglycerophosphoethanolamine, n-C18:1), EC 3.1.1.5
   1-Acyl-sn-glycero-3-phosphoethanolamine (n-C18:1) + Water -> sn-Glycero-3-phosphoethanolamine + proton + octadecenoate (n-C18:1)  (cytosol)
   Genes: WP_000487685.1 or SA49_RS25600

166. Lysophospholipase L1 (2-acylglycerophosphoglycerol, n-C12:0), EC 3.1.1.5
   1-Acyl-sn-glycero-3-phosphoglycerol (n-C12:0) + Water -> laurate + Glycerophosphoglycerol + proton  (cytosol)
   Genes: SA49_RS25600 or WP_000487685.1

167. Glycerophosphodiester phosphodiesterase (Glycerophosphoglycerol), EC 3.1.4.46
   Glycerophosphoglycerol + Water -> Glycerol 3-phosphate + Glycerol + proton  (cytosol)
   Genes: (WP_000073548.1 or WP_000858952.1 or SA49_RS11490) or SA49_RS09985

168. Lysophospholipase L1 (2-acylglycerophosphoglycerol, n-C14:0), EC 3.1.1.5
   1-Acyl-sn-glycero-3-phosphoglycerol (n-C14:0) + Water -> Glycerophosphoglycerol + proton + tetradecanoate (n-C14:0)  (cytosol)
   Genes: WP_000487685.1 or SA49_RS25600

169. Lysophospholipase L1 (2-acylglycerophosphoglycerol, n-C14:1), EC 3.1.1.5
   1-Acyl-sn-glycero-3-phosphoglycerol (n-C14:1) + Water -> Glycerophosphoglycerol + proton + tetradecenoate (n-C14:1)  (cytosol)
   Genes: WP_000487685.1 or SA49_RS25600

170. Lysophospholipase L1 (2-acylglycerophosphoglycerol, n-C16:0), EC 3.1.1.5
   1-Acyl-sn-glycero-3-phosphoglycerol (n-C16:0) + Water -> Glycerophosphoglycerol + proton + Hexadecanoate (n-C16:0)  (cytosol)
   Genes: WP_000487685.1 or SA49_RS25600

171. Lysophospholipase L1 (2-acylglycerophosphoglycerol, n-C16:1), EC 3.1.1.5
   1-Acyl-sn-glycero-3-phosphoglycerol (n-C16:1) + Water -> Glycerophosphoglycerol + proton + Hexadecenoate (n-C16:1)  (cytosol)
   Genes: WP_000487685.1 or SA49_RS25600

172. Lysophospholipase L1 (2-acylglycerophosphoglycerol, n-C18:0), EC 3.1.1.5
   1-Acyl-sn-glycero-3-phosphoglycerol (n-C18:0) + Water -> Glycerophosphoglycerol + proton + octadecanoate (n-C18:0)  (cytosol)
   Genes: WP_000487685.1 or SA49_RS25600

173. Lysophospholipase L1 (2-acylglycerophosphoglycerol, n-C18:1), EC 3.1.1.5
   1-Acyl-sn-glycero-3-phosphoglycerol (n-C18:1) + Water -> Glycerophosphoglycerol + proton + octadecenoate (n-C18:1)  (cytosol)
   Genes: SA49_RS25600 or WP_000487685.1

174. Lysophospholipase L2 (2-acylglycerophosphotidate, n-C12:0), EC 3.1.1.5
   2-dodecanoyl-sn-glycerol 3-phosphate + Water -> laurate + Glycerol 3-phosphate + 2 proton  (cytosol)
   Genes: SA49_RS25600 or WP_000487685.1

175. Lysophospholipase L2 (2-acylglycerophosphotidate, n-C14:0), EC 3.1.1.5
   2-tetradecanoyl-sn-glycerol 3-phosphate + Water -> Glycerol 3-phosphate + 2 proton + tetradecanoate (n-C14:0)  (cytosol)
   Genes: WP_000487685.1 or SA49_RS25600

176. Lysophospholipase L2 (2-acylglycerophosphotidate, n-C14:1), EC 3.1.1.5
   2-tetradec-7-enoyl-sn-glycerol 3-phosphate + Water -> Glycerol 3-phosphate + 2 proton + tetradecenoate (n-C14:1)  (cytosol)
   Genes: SA49_RS25600 or WP_000487685.1

177. Lysophospholipase L2 (2-acylglycerophosphotidate, n-C16:0), EC 3.1.1.5
   2-hexadecanoyl-sn-glycerol 3-phosphate + Water -> Glycerol 3-phosphate + 2 proton + Hexadecanoate (n-C16:0)  (cytosol)
   Genes: WP_000487685.1 or SA49_RS25600

178. Lysophospholipase L2 (2-acylglycerophosphotidate, n-C16:1), EC 3.1.1.5
   2-hexadec-9-enoyl-sn-glycerol 3-phosphate + Water -> Glycerol 3-phosphate + 2 proton + Hexadecenoate (n-C16:1)  (cytosol)
   Genes: WP_000487685.1 or SA49_RS25600

179. Lysophospholipase L2 (2-acylglycerophosphotidate, n-C18:0), EC 3.1.1.5
   2-octadecanoyl-sn-glycerol 3-phosphate + Water -> Glycerol 3-phosphate + 2 proton + octadecanoate (n-C18:0)  (cytosol)
   Genes: SA49_RS25600 or WP_000487685.1

180. Lysophospholipase L2 (2-acylglycerophosphotidate, n-C18:1), EC 3.1.1.5
   2-octadec-11-enoyl-sn-glycerol 3-phosphate + Water -> Glycerol 3-phosphate + 2 proton + octadecenoate (n-C18:1)  (cytosol)
   Genes: WP_000487685.1 or SA49_RS25600

181. Lysophospholipase L2 (2-acylglycerophosphoethanolamine, n-C12:0), EC 3.1.1.5
   2-Acyl-sn-glycero-3-phosphoethanolamine (n-C12:0) + Water -> laurate + sn-Glycero-3-phosphoethanolamine + proton  (cytosol)
   Genes: SA49_RS25600 or WP_000487685.1

182. Lysophospholipase L2 (2-acylglycerophosphoethanolamine, n-C14:0), EC 3.1.1.5
   2-Acyl-sn-glycero-3-phosphoethanolamine (n-C14:0) + Water -> sn-Glycero-3-phosphoethanolamine + proton + tetradecanoate (n-C14:0)  (cytosol)
   Genes: SA49_RS25600 or WP_000487685.1

183. Lysophospholipase L2 (2-acylglycerophosphoethanolamine, n-C14:1), EC 3.1.1.5
   2-Acyl-sn-glycero-3-phosphoethanolamine (n-C14:1) + Water -> sn-Glycero-3-phosphoethanolamine + proton + tetradecenoate (n-C14:1)  (cytosol)
   Genes: SA49_RS25600 or WP_000487685.1

184. Lysophospholipase L2 (2-acylglycerophosphoethanolamine, n-C16:0), EC 3.1.1.5
   2-Acyl-sn-glycero-3-phosphoethanolamine (n-C16:0) + Water -> sn-Glycero-3-phosphoethanolamine + proton + Hexadecanoate (n-C16:0)  (cytosol)
   Genes: SA49_RS25600 or WP_000487685.1

185. Lysophospholipase L2 (2-acylglycerophosphoethanolamine, n-C16:1), EC 3.1.1.5
   2-Acyl-sn-glycero-3-phosphoethanolamine (n-C16:1) + Water -> sn-Glycero-3-phosphoethanolamine + proton + Hexadecenoate (n-C16:1)  (cytosol)
   Genes: WP_000487685.1 or SA49_RS25600

186. Lysophospholipase L2 (2-acylglycerophosphoethanolamine, n-C18:0), EC 3.1.1.5
   2-Acyl-sn-glycero-3-phosphoethanolamine (n-C18:0) + Water -> sn-Glycero-3-phosphoethanolamine + proton + octadecanoate (n-C18:0)  (cytosol)
   Genes: WP_000487685.1 or SA49_RS25600

187. Lysophospholipase L2 (2-acylglycerophosphoethanolamine, n-C18:1), EC 3.1.1.5
   2-Acyl-sn-glycero-3-phosphoethanolamine (n-C18:1) + Water -> sn-Glycero-3-phosphoethanolamine + proton + octadecenoate (n-C18:1)  (cytosol)
   Genes: SA49_RS25600 or WP_000487685.1

188. Lysophospholipase L2 (2-acylglycerophosphoglycerol, n-C12:0), EC 3.1.1.5
   2-Acyl-sn-glycero-3-phosphoglycerol (n-C12:0) + Water -> laurate + Glycerophosphoglycerol + proton  (cytosol)
   Genes: WP_000487685.1 or SA49_RS25600

189. Lysophospholipase L2 (2-acylglycerophosphoglycerol, n-C14:0), EC 3.1.1.5
   2-Acyl-sn-glycero-3-phosphoglycerol (n-C14:0) + Water -> Glycerophosphoglycerol + proton + tetradecanoate (n-C14:0)  (cytosol)
   Genes: WP_000487685.1 or SA49_RS25600

190. Lysophospholipase L2 (2-acylglycerophosphoglycerol, n-C14:1), EC 3.1.1.5
   2-Acyl-sn-glycero-3-phosphoglycerol (n-C14:1) + Water -> Glycerophosphoglycerol + proton + tetradecenoate (n-C14:1)  (cytosol)
   Genes: WP_000487685.1 or SA49_RS25600

191. Lysophospholipase L2 (2-acylglycerophosphoglycerol, n-C16:0), EC 3.1.1.5
   2-Acyl-sn-glycero-3-phosphoglycerol (n-C16:0) + Water -> Glycerophosphoglycerol + proton + Hexadecanoate (n-C16:0)  (cytosol)
   Genes: WP_000487685.1 or SA49_RS25600

192. Lysophospholipase L2 (2-acylglycerophosphoglycerol, n-C16:1), EC 3.1.1.5
   2-Acyl-sn-glycero-3-phosphoglycerol (n-C16:1) + Water -> Glycerophosphoglycerol + proton + Hexadecenoate (n-C16:1)  (cytosol)
   Genes: WP_000487685.1 or SA49_RS25600

193. Lysophospholipase L2 (2-acylglycerophosphoglycerol, n-C18:0), EC 3.1.1.5
   2-Acyl-sn-glycero-3-phosphoglycerol (n-C18:0) + Water -> Glycerophosphoglycerol + proton + octadecanoate (n-C18:0)  (cytosol)
   Genes: SA49_RS25600 or WP_000487685.1

194. Lysophospholipase L2 (2-acylglycerophosphoglycerol, n-C18:1), EC 3.1.1.5
   2-Acyl-sn-glycero-3-phosphoglycerol (n-C18:1) + Water -> Glycerophosphoglycerol + proton + octadecenoate (n-C18:1)  (cytosol)
   Genes: SA49_RS25600 or WP_000487685.1

195. Serine-phosphoethanolamine ethanolaminephosphohydrolase
   Water + Serine phosphoethanolamine <-> O-phosphonatoethanaminium(1-) + proton + L-serine  (cytosol)
   Genes: SA49_RS13400

196. Phosphoethanolamine Cytidyltransferase, EC 2.7.7.14
   CTP + O-phosphonatoethanaminium(1-) + proton -> CDP-ethanolamine(1-) + Diphosphate  (cytosol)
   Genes: SA49_RS11095

197. Alkyl Acylglycerol Phosphoethanolamine Transferase
   1-alkyl 2-acylglycerol + CDP-ethanolamine(1-) + proton -> 1-alkyl 2-acylglycerol 3-phosphoethanolamine + CMP + Water  (cytosol)
   Genes: SA49_RS13805 or WP_000964138.1

198. S-Adenosyl-L-Methionine:Ethanolamine-Phosphate N-Methyltransferase, EC 2.1.1.103
   S-Adenosyl-L-methionine + O-phosphonatoethanaminium(1-) <-> N-methylethanolaminium phosphate(1-) + S-Adenosyl-L-homocysteine + proton  (cytosol)
   Genes: WP_000138962.1

199. CTP:N-methylethanolamine-phosphate cytidylyltransferase
   N-methylethanolaminium phosphate(1-) + CTP + proton <-> CDP-N-methylethanolamine + Diphosphate  (cytosol)
   Genes: WP_000741640.1 or SA49_RS07285